One subsystem of Lactobacillus plantarum strain P31 (Tjmoutinho/Lactobacillus), a genome-scale metabolic model of Lactiplantibacillus plantarum: 8 reactions and 7 genes.
The model file names no subsystems; reactions are grouped by the subsystem or pathway that their identifiers have in BiGG, VMH, KEGG or MetaCyc, so a group may be only a fragment of its pathway.

reaction | equation | compartment | EC | gene rule | PMID
ATP:thiamine diphosphotransferase | ATP + Thiamin <=> AMP + TPP + H+ | cytosol | 2.7.6.2 | 1590_._328_._peg_._609 | -
ATP:thiamin-phosphate phosphotransferase | ATP + H+ + Thiamine phosphate <=> ADP + TPP | cytosol | 2.7.4.16 | 1590_._328_._peg_._706 | -
Thiamin hydrolase | H2O + Thiamin => H+ + Toxopyrimidine + 4-Methyl-5--2-hydroxyethyl-thiazole | cytosol | 3.5.99.2 | 1590_._328_._peg_._2105 | -
ATP:4-amino-5-hydroxymethyl-2-methylpyrimidine 5-phosphotransferase | ATP + Toxopyrimidine <=> ADP + H+ + 4-Amino-5-phosphomethyl-2-methylpyrimidine | cytosol | 2.7.1.49 | 1590_._328_._peg_._73 | -
ATP:4-amino-2-methyl-5-phosphomethylpyrimidine phosphotransferase | ATP + H+ + 4-Amino-5-phosphomethyl-2-methylpyrimidine <=> ADP + 4-Amino-2-methyl-5-diphosphomethylpyrimidine | cytosol | 2.7.4.7 | 1590_._328_._peg_._73 | -
2-methyl-4-amino-5-hydroxymethylpyrimidine-diphosphate:4-methyl-5-(2-phosphoethyl)-thiazole 2-methyl-4-aminopyridine-5-methenyltransferase | 4-Methyl-5--2-phosphoethyl-thiazole + 4-Amino-2-methyl-5-diphosphomethylpyrimidine <=> PPi + Thiamine phosphate | cytosol | 2.5.1.3 | 1590_._328_._peg_._72 | -
ATP:4-methyl-5-(2-hydroxyethyl)-thiazole 2-phosphotransferase | ATP + 4-Methyl-5--2-hydroxyethyl-thiazole <=> ADP + H+ + 4-Methyl-5--2-phosphoethyl-thiazole | cytosol | 2.7.1.50 | 1590_._328_._peg_._74 | -
1-Deoxy-D-xylulose-5-phosphate pyruvate-lyase (carboxylating) | Pyruvate + H+ + Glyceraldehyde3-phosphate => CO2 + 1-deoxy-D-xylulose5-phosphate | cytosol | 2.2.1.7 | 1590_._328_._peg_._1823 | -

Subsystem: Thiamine metabolism